One subsystem of AGORA2 Streptococcus dysgalactiae subsp equisimilis GGS 124, a genome-scale metabolic model of Streptococcus dysgalactiae subsp equisimilis GGS 124, version 2.01: 3 reactions and 6 genes.

1. Glucose-1-Phosphate Thymidylyltransferase, EC 2.7.7.24
   dTTP + D-Glucose 1-phosphate + proton → dTDP-glucose(2-) + Diphosphate  (cytosol)
   Genes: WP_003057684.1 or SDEG_RS06245
   MetaNetX MNXR69063

2. DTDPglucose 4, 6-Dehydratase, EC 4.2.1.46
   dTDP-glucose(2-) → dTDP-4-dehydro-6-deoxy-alpha-D-glucose(2-) + Water  (cytosol)
   Genes: WP_041789035.1 or SDEG_RS06235
   MetaNetX MNXR5009

3. ATP:D-ribose-5-phosphate 1-phosphotransferase
   ATP + alpha-D-Ribose 5-phosphate ⇌ ADP + proton + D-Ribose 1,5-bisphosphate  (cytosol)
   Genes: SDEG_RS04460 or WP_003053312.1

Genes: WP_003057684.1, SDEG_RS06245, SDEG_RS04460, WP_003053312.1, WP_041789035.1, SDEG_RS06235

Subsystem: Nucleotide sugar metabolism